YT_bin_29_pep (JianfengLiu1/Biohydrogen_GEMs_iMeta): Valine, leucine, and isoleucine metabolism
Organism: an organism or community that the file does not name
3 reactions and 1 gene.
The model file names no subsystems; reactions are grouped by the subsystem or pathway that their identifiers have in BiGG, VMH, KEGG or MetaCyc, so a group may be only a fragment of its pathway.

1. Isovaleryl CoA synthetase
   3-Methylbutanoic acid + ATP + CoA => AMP + Isovaleryl-CoA + Diphosphate  (cytosol)

2. Valine-pyruvate aminotransferase, EC 2.6.1.66
   3-Methyl-2-oxobutanoate + L-Alanine <=> Pyruvate + L-Valine  (cytosol)
   Genes: YT_bin_29_GM000913

3. Acetolactate synthase, EC 2.2.1.6
   H+ + 2 Pyruvate => (S)-2-Acetolactate + CO2  (cytosol)